One subsystem of AGORA2 Helicobacter pylori HP116Bi, a genome-scale metabolic model of Helicobacter pylori HP116Bi, version 2.01: 57 reactions and 27 genes.
Reactions are grouped by the subsystem they have in other AGORA2 strains.

1. 2,3-Cyclic UMP 3-nucleotidohydrolase, EC 3.1.4.16
   2,3-cyclic UMP(1-) + H2O -> 3-UMP(2-) + H+  (cytoplasm)
   Genes: HMPREF1437_RS06810
   MetaNetX MNXR34

2. 2,3-Cyclic CMP 3-nucleotidohydrolase, EC 3.1.4.16
   2,3-Cyclic CMP + H2O -> 3-cmp + H+  (cytoplasm)
   Genes: HMPREF1437_RS06810
   MetaNetX MNXR35

3. 2,3-Cyclic AMP 3-nucleotidohydrolase, EC 3.1.4.16
   2,3-Cyclic AMP + H2O -> 3-AMP(2-) + H+  (cytoplasm)
   Genes: HMPREF1437_RS06810
   MetaNetX MNXR36

4. 2,3-Cyclic GMP 3-nucleotidohydrolase, EC 3.1.4.16
   2,3-Cyclic GMP + H2O -> 3-GMP + H+  (cytoplasm)
   Genes: HMPREF1437_RS06810
   MetaNetX MNXR37

5. Adenylate Kinase, EC 2.7.4.3
   AMP + ATP <-> 2 ADP  (cytoplasm)
   Genes: 1159065.3.1573_17.peg
   Rhea 12976; KEGG R00127; MetaNetX MNXR95450

6. adenylate kinase (Inorganic triphosphate), EC 2.7.4.3
   AMP + triphosphate(5-) <-> ADP + Diphosphate  (cytoplasm)
   Genes: HMPREF1437_RS05250 or WP_001981086.1
   MetaNetX MNXR480

7. Adentylate Kinase (GTP), EC 2.7.4.10, 2.7.4.4
   AMP + GTP <-> ADP + GDP  (cytoplasm)
   Genes: 1159065.3.1573_17.peg
   MetaNetX MNXR95452

8. 3, 5-Bisphosphate Nucleotidase, EC 3.1.3.7, 3.1.3.97
   H2O + adenosine 3,5-bismonophosphate(4-) -> AMP + phosphate  (cytoplasm)
   Rhea 10043; KEGG R00188; MetaNetX MNXR96321

9. Cytidylate Kinase (CMP), EC 2.7.4.14, 2.7.4.25
   ATP + CMP <-> ADP + CDP  (cytoplasm)
   Rhea 11603; KEGG R00512; MetaNetX MNXR97047

10. adenylate kinase (CTP)
   AMP + CTP <-> ADP + CDP  (cytoplasm)
   Genes: 1159065.3.1573_17.peg

11. Nucleoside-Diphosphate Kinase (ATP:CDP), EC 2.7.4.6
   ATP + CDP <-> ADP + CTP  (cytoplasm)
   Genes: HMPREF1437_RS07990 or WP_001935101.1
   Rhea 25240; KEGG R00570; MetaNetX MNXR101936

12. dCTP deaminase, EC 3.5.4.13
   CTP + H2O + H+ -> Ammonium + UTP  (cytoplasm)
   Genes: WP_000523107.1 or HMPREF1437_RS10235
   MetaNetX MNXR82167

13. CTP Synthase (NH3), EC 6.3.4.2
   ATP + Ammonium + UTP -> ADP + CTP + 2 H+ + phosphate  (cytoplasm)
   Genes: HMPREF1437_RS03260
   Rhea 16600; KEGG R00571; MetaNetX MNXR96944

14. Nucleoside-Diphosphate Kinase (ATP:UDP), EC 2.7.4.6
   ATP + UDP <-> ADP + UTP  (cytoplasm)
   Genes: 1159065.3.701_16.peg
   Rhea 25101; KEGG R00156; MetaNetX MNXR101935

15. Uridine triphosphate:AMP phosphotransferase, EC 2.7.4.10
   AMP + UTP <-> ADP + UDP  (cytoplasm)
   Genes: 1159065.3.1573_17.peg
   MetaNetX MNXR73615

16. Ribonucleoside-Diphosphate Reductase (CDP), EC 1.17.4.1
   CDP + Reduced thioredoxin -> dCDP + H2O + Oxidized thioredoxin  (cytoplasm)
   Genes: HMPREF1437_RS10285 or HMPREF1437_RS09170
   KEGG R02024; MetaNetX MNXR104064

17. adenylate kinase (dCTP)
   AMP + dCTP <-> ADP + dCDP  (cytoplasm)
   Genes: 1159065.3.1573_17.peg

18. Nucleoside-Diphosphate Kinase (ATP:dCDP), EC 2.7.4.6
   ATP + dCDP <-> ADP + dCTP  (cytoplasm)
   Genes: HMPREF1437_RS07990 or WP_001935101.1
   Rhea 27681; KEGG R02326; MetaNetX MNXR101939

19. dCTP deaminase, EC 3.5.4.13
   dCTP + H2O + H+ -> dUTP + Ammonium  (cytoplasm)
   Genes: WP_000523107.1 or HMPREF1437_RS10235
   Rhea 22683; KEGG R02325; MetaNetX MNXR97201

20. adenylate kinase (dUTP)
   AMP + dUTP <-> ADP + dUDP  (cytoplasm)
   Genes: 1159065.3.1573_17.peg

21. Nucleoside-Diphosphate Kinase (ATP:dUDP), EC 2.7.4.6
   ATP + dUDP <-> ADP + dUTP  (cytoplasm)
   Genes: HMPREF1437_RS07990 or WP_001935101.1
   Rhea 28585; KEGG R02331; MetaNetX MNXR101938

22. ATP:dUMP Phosphotransferase, EC 3.2.1.18
   ATP + dUMP <-> ADP + dUDP  (cytoplasm)
   Genes: WP_001058030.1 or HMPREF1437_RS03370 or WP_001981039.1
   MetaNetX MNXR70065

23. Deoxyguanylate Kinase (dGMP:ATP), EC 2.7.4.12, 2.7.4.13, 2.7.4.8
   ATP + dGMP <-> ADP + dGDP  (cytoplasm)
   Genes: HMPREF1437_RS03370 or WP_001058030.1 or WP_001058030.1 or HMPREF1437_RS03370
   Rhea 12700; KEGG R02090; MetaNetX MNXR97320

24. adenylate kinase (dGTP)
   AMP + dGTP <-> ADP + dGDP  (cytoplasm)
   Genes: 1159065.3.1573_17.peg

25. Nucleoside-Diphosphate Kinase (ATP:dGDP), EC 2.7.4.6
   ATP + dGDP <-> ADP + dGTP  (cytoplasm)
   Genes: HMPREF1437_RS07990 or WP_001935101.1
   Rhea 27693; KEGG R01857; MetaNetX MNXR96118

26. Deoxyuridine Phosphorylase, EC 2.4.2.1, 2.4.2.2, 2.4.2.3, 2.4.2.4
   Deoxyuridine + phosphate <-> 2-Deoxy-D-ribose 1-phosphate + uracil  (cytoplasm)
   Genes: HMPREF1437_RS07155 or WP_001918107.1
   Rhea 22827; KEGG R02484; MetaNetX MNXR97818

27. Nucleoside-Diphosphate Kinase (ATP:GDP), EC 2.7.4.6
   ATP + GDP <-> ADP + GTP  (cytoplasm)
   Genes: HMPREF1437_RS07990 or WP_001935101.1
   Rhea 27689; KEGG R00330; MetaNetX MNXR96119

28. Nucleoside-Diphosphate Kinase (ATP:DIDP), EC 2.7.4.6
   ATP + dIDP <-> ADP + dITP(4-)  (cytoplasm)
   Genes: WP_001935101.1
   Rhea 30942; KEGG R03530; MetaNetX MNXR101934

29. Nucleoside-Diphosphate Kinase (ATP:IDP), EC 2.7.4.6
   ATP + IDP(3-) <-> ADP + ITP(3-)  (cytoplasm)
   Genes: HMPREF1437_RS07990 or WP_001935101.1
   Rhea 30350; KEGG R00722; MetaNetX MNXR101941

30. ATP:nucleoside-phosphate phosphotransferase
   ATP + Nucleoside phosphate <-> ADP + Nucleoside diphosphate  (cytoplasm)
   Genes: WP_001058030.1 or HMPREF1437_RS03370

31. 5-Nucleotidase (dAMP), EC 3.1.3.5, 3.1.3.89
   dAMP(2-) + H2O -> 2-deoxyadenosine + phosphate  (cytoplasm)
   Genes: WP_001981437.1
   Rhea 29374; KEGG R02088; MetaNetX MNXR102036

32. 5-Nucleotidase (AMP), EC 3.1.3.5
   AMP + H2O -> Adenosine + phosphate  (cytoplasm)
   Genes: WP_001981437.1
   Rhea 29378; KEGG R00183; MetaNetX MNXR102037

33. Adenosine Kinase, EC 2.7.1.20, 2.7.1.74
   Adenosine + ATP -> ADP + AMP + H+  (cytoplasm)
   Genes: WP_001981275.1 or HMPREF1437_RS05995
   Rhea 20827; KEGG R00185; MetaNetX MNXR95456

34. Purine-Nucleoside Phosphorylase (Adenosine), EC 2.4.2.1
   Adenosine + phosphate <-> Adenine + alpha-D-Ribose 1-phosphate  (cytoplasm)
   Genes: HMPREF1437_RS07155 or WP_001918107.1
   Rhea 27645; KEGG R01561; MetaNetX MNXR103343

35. Purine-Nucleoside Phosphorylase (Xanthosine), EC 2.4.2.-, 2.4.2.1
   phosphate + xanthosine <-> alpha-D-Ribose 1-phosphate + Xanthine  (cytoplasm)
   Genes: HMPREF1437_RS07155 or WP_001918107.1
   Rhea 27641; KEGG R02297; MetaNetX MNXR103349

36. 5-Nucleotidase (dGMP), EC 3.1.3.5, 3.1.3.89
   dGMP + H2O -> Deoxyguanosine + phosphate  (cytoplasm)
   Genes: WP_001981437.1
   Rhea 29382; KEGG R01968; MetaNetX MNXR102038

37. guanosine-3,5-bis(diphosphate) 3-diphosphatase, EC 3.1.7.2
   H2O + Guanosine 3,5-bis(diphosphate) -> GDP + Diphosphate  (cytoplasm)
   Genes: HMPREF1437_RS09485
   MetaNetX MNXR69771

38. Ribonucleoside-Diphosphate Reductase (ADP), EC 1.17.4.1
   ADP + Reduced thioredoxin -> dADP + H2O + Oxidized thioredoxin  (cytoplasm)
   Genes: HMPREF1437_RS10285 or HMPREF1437_RS09170
   KEGG R02017; MetaNetX MNXR104060

39. adenylate kinase (dATP)
   AMP + dATP <-> ADP + dADP  (cytoplasm)
   Genes: 1159065.3.1573_17.peg

40. guanylate kinase (GMPdATP), EC 2.7.4.8
   dATP + GMP <-> dADP + GDP  (cytoplasm)
   Genes: WP_001058030.1 or HMPREF1437_RS03370
   MetaNetX MNXR69139

41. Nucleoside-Diphosphate Kinase (ATP:dADP), EC 2.7.4.6
   ATP + dADP <-> ADP + dATP  (cytoplasm)
   Genes: HMPREF1437_RS07990 or WP_001935101.1
   Rhea 27677; KEGG R01137; MetaNetX MNXR101940

42. ATP:AMP Phosphotransferase Ec:2.7.4.11
   ATP + dAMP(2-) <-> ADP + dADP  (cytoplasm)
   Genes: HMPREF1437_RS05250 or WP_001981086.1
   MetaNetX MNXR68634

43. Ribonucleoside-Diphosphate Reductase (GDP), EC 1.17.4.1
   GDP + Reduced thioredoxin -> dGDP + H2O + Oxidized thioredoxin  (cytoplasm)
   Genes: HMPREF1437_RS10285 or HMPREF1437_RS09170
   KEGG R02019; MetaNetX MNXR104062

44. Ribonucleoside-Diphosphate Reductase (UDP), EC 1.17.4.1
   Reduced thioredoxin + UDP -> dUDP + H2O + Oxidized thioredoxin  (cytoplasm)
   Genes: HMPREF1437_RS10285 or HMPREF1437_RS09170
   KEGG R02018; MetaNetX MNXR104066

45. Sulfate Adenylyltransferase, EC 2.7.7.4
   ATP + H+ + sulfate -> 5-adenylyl sulfate(2-) + Diphosphate  (cytoplasm)
   Genes: 1159065.3.357_11.peg
   KEGG R00529; MetaNetX MNXR104240

46. Thymidylate Synthase, EC 2.1.1.45
   dUMP + 5,10-Methylenetetrahydrofolate -> 7,8-Dihydrofolate + dTMP  (cytoplasm)
   KEGG R02101; MetaNetX MNXR104889

47. DTMP Kinase, EC 2.7.4.12, 2.7.4.13, 2.7.4.9
   ATP + dTMP -> ADP + dTDP  (cytoplasm)
   Genes: HMPREF1437_RS04275 or WP_001981039.1
   Rhea 13520; KEGG R02094; MetaNetX MNXR97804

48. adenylate kinase (dTTP)
   AMP + dTTP <-> ADP + dTDP  (cytoplasm)
   Genes: 1159065.3.1573_17.peg

49. Nucleoside-Diphosphate Kinase (ATP:dTDP), EC 2.7.4.6
   ATP + dTDP <-> ADP + dTTP  (cytoplasm)
   Genes: HMPREF1437_RS07990 or WP_001935101.1
   Rhea 27685; KEGG R02093; MetaNetX MNXR101937

50. UMP Kinase, EC 2.7.4.14, 2.7.4.22, 2.7.4.4
   ATP + UMP <-> ADP + UDP  (cytoplasm)
   Genes: HMPREF1437_RS05250 or WP_001981086.1 or WP_001058030.1 or HMPREF1437_RS03370
   KEGG R00158; MetaNetX MNXR105118

51. Adenylosuccinate Synthase, EC 6.3.4.4
   L-aspartate + GTP + IMP -> N6-(1,2-Dicarboxyethyl)-AMP + GDP + 2 H+ + phosphate  (cytoplasm)
   Genes: 1159065.3.153.peg
   Rhea 15756; KEGG R01135; MetaNetX MNXR95495

52. Guanylate Kinase (GMP:ATP), EC 2.7.4.8
   ATP + GMP <-> ADP + GDP  (cytoplasm)
   Genes: HMPREF1437_RS03370 or WP_001058030.1 or HMPREF1437_RS03370 or WP_001058030.1
   Rhea 20783; KEGG R00332; MetaNetX MNXR100144

53. GMP Reductase, EC 1.7.1.7
   GMP + 2 H+ + NADPH -> IMP + NADP+ + Ammonium  (cytoplasm)
   Genes: 1159065.3.610.peg
   Rhea 17188; KEGG R01134; MetaNetX MNXR100382

54. IMP Dehydrogenase, EC 1.1.1.205
   H2O + IMP + NAD+ -> H+ + NADH + Xanthosine 5-phosphate  (cytoplasm)
   Genes: 1159065.3.21_19.peg
   Rhea 11711; KEGG R01130; MetaNetX MNXR100830

55. GMP Synthase, EC 6.3.5.2
   ATP + L-glutamine + H2O + Xanthosine 5-phosphate -> AMP + L-glutamate + GMP + 2 H+ + Diphosphate  (cytoplasm)
   Genes: 1159065.3.340_17.peg
   Rhea 11683; KEGG R01231; MetaNetX MNXR100384

56. 5-Nucleotidase (GMP), EC 3.1.3.5
   GMP + H2O -> Guanosine + phosphate  (cytoplasm)
   Genes: WP_001981437.1
   Rhea 27717; KEGG R01227; MetaNetX MNXR100381

57. 5-Nucleotidase (XMP), EC 3.1.3.5
   H2O + Xanthosine 5-phosphate -> phosphate + xanthosine  (cytoplasm)
   Genes: WP_001981437.1
   Rhea 28533; KEGG R02719; MetaNetX MNXR102029

Genes: HMPREF1437_RS06810, 1159065.3.1573_17.peg, HMPREF1437_RS05250, WP_001981086.1, WP_001981275.1, HMPREF1437_RS05995, 1159065.3.153.peg, HMPREF1437_RS03260, WP_000523107.1, HMPREF1437_RS10235, HMPREF1437_RS03370, WP_001058030.1, HMPREF1437_RS04275, WP_001981039.1, HMPREF1437_RS07155, WP_001918107.1, 1159065.3.610.peg, 1159065.3.340_17.peg, 1159065.3.21_19.peg, HMPREF1437_RS07990, WP_001935101.1, 1159065.3.701_16.peg, WP_001981437.1, HMPREF1437_RS09485, HMPREF1437_RS10285, HMPREF1437_RS09170, 1159065.3.357_11.peg

Subsystem: Nucleotide interconversion